# Microbial metabolism in diverse environments - Actinomyces naeslundii
KEGG pathway ane01120
Organism: Actinomyces naeslundii (Prokaryotes > Bacteria > Actinomycetota > Actinomyces)
Derived from the reference map by orthology, which does not show that the pathway is active here.
Class: Pathway map

Pentose phosphate pathway (Pentose phosphate cycle) (module M00004, complete in this genome):
1) beta-D-Glucose 6-phosphate <=> D-Glucono-1,5-lactone 6-phosphate. beta-D-Glucose 6-phosphate + NADP+ <=> D-Glucono-1,5-lactone 6-phosphate + NADPH + H+ (R02736, EC 1.1.1.363, 1.1.1.49). Catalysed by glucose-6-phosphate 1-dehydrogenase: zwf (ATCC27039_09190). Alternatively: beta-D-Glucose 6-phosphate + NAD+ <=> D-Glucono-1,5-lactone 6-phosphate + NADH + H+ (R10907, EC 1.1.1.363). Catalysed by glucose-6-phosphate 1-dehydrogenase: zwf.
2) D-Glucono-1,5-lactone 6-phosphate <=> 6-Phospho-D-gluconate. D-Glucono-1,5-lactone 6-phosphate + H2O <=> 6-Phospho-D-gluconate (R02035, EC 3.1.1.31). Catalysed by 6-phosphogluconolactonase: ATCC27039_09170.
3) 6-Phospho-D-gluconate <=> D-Ribulose 5-phosphate. 6-Phospho-D-gluconate + NADP+ <=> D-Ribulose 5-phosphate + CO2 + NADPH + H+ (R01528, EC 1.1.1.44). Catalysed by 6-phosphogluconate dehydrogenase: ATCC27039_09200. Alternatively: 6-Phospho-D-gluconate + NAD+ <=> D-Ribulose 5-phosphate + CO2 + NADH + H+ (R10221, EC 1.1.1.343). Catalysed by 6-phosphogluconate dehydrogenase: ATCC27039_09200.
4) D-Ribulose 5-phosphate <=> D-Xylulose 5-phosphate (R01529, EC 5.1.3.1). Catalysed by ribulose-phosphate 3-epimerase: ATCC27039_09720.
5) From the product of step 3: D-Ribulose 5-phosphate <=> D-Ribose 5-phosphate. D-Ribose 5-phosphate <=> D-Ribulose 5-phosphate (R01056, EC 5.3.1.6). Catalysed by ribose 5-phosphate isomerase B: ATCC27039_13980, ATCC27039_17900.
6) D-Ribose 5-phosphate + D-Xylulose 5-phosphate <=> Sedoheptulose 7-phosphate + D-Glyceraldehyde 3-phosphate. Sedoheptulose 7-phosphate + D-Glyceraldehyde 3-phosphate <=> D-Ribose 5-phosphate + D-Xylulose 5-phosphate (R01641, EC 2.2.1.1). Catalysed by transketolase: ATCC27039_01320.
7) Sedoheptulose 7-phosphate + D-Glyceraldehyde 3-phosphate <=> D-Erythrose 4-phosphate + D-Fructose 6-phosphate (R08575, EC 2.2.1.2). Catalysed by transaldolase: ATCC27039_02700.
8) D-Erythrose 4-phosphate + D-Xylulose 5-phosphate <=> D-Fructose 6-phosphate + D-Glyceraldehyde 3-phosphate. D-Fructose 6-phosphate + D-Glyceraldehyde 3-phosphate <=> D-Erythrose 4-phosphate + D-Xylulose 5-phosphate (R01067, EC 2.2.1.1). Catalysed by transketolase: ATCC27039_01320.
9) D-Fructose 6-phosphate <=> alpha-D-Glucose 6-phosphate. alpha-D-Glucose 6-phosphate <=> D-Fructose 6-phosphate (R13199, EC 5.3.1.9). Catalysed by glucose-6-phosphate isomerase: gpi (ATCC27039_09100).
10) alpha-D-Glucose 6-phosphate <=> beta-D-Glucose 6-phosphate (R02739, EC 5.1.3.15, 5.3.1.9). Catalysed by glucose-6-phosphate 1-epimerase: ATCC27039_08330; glucose-6-phosphate isomerase: gpi.

Phosphate acetyltransferase-acetate kinase pathway, acetyl-CoA => acetate (module M00579, complete in this genome):
1) Acetyl-CoA <=> Acetyl phosphate. Acetyl-CoA + Orthophosphate <=> CoA + Acetyl phosphate (R00230, EC 2.3.1.8). Catalysed by phosphate acetyltransferase: pta (ATCC27039_02550).
2) Acetyl phosphate <=> Acetate. ATP + Acetate <=> ADP + Acetyl phosphate (R00315, EC 2.7.2.1). Catalysed by acetate kinase: ackA (ATCC27039_02540).

Reductive pentose phosphate cycle (Calvin cycle) (module M00165, partly present):
1) CO2 + D-Ribulose 1,5-bisphosphate <=> 3-Phospho-D-glycerate. Reaction R00024. No gene is listed for this step.
2) 3-Phospho-D-glycerate <=> 3-Phospho-D-glyceroyl phosphate. ATP + 3-Phospho-D-glycerate <=> ADP + 3-Phospho-D-glyceroyl phosphate (R01512, EC 2.7.2.3). Catalysed by phosphoglycerate kinase: pgk (ATCC27039_08970).
3) 3-Phospho-D-glyceroyl phosphate <=> D-Glyceraldehyde 3-phosphate. D-Glyceraldehyde 3-phosphate + Orthophosphate + NAD+ <=> 3-Phospho-D-glyceroyl phosphate + NADH + H+ (R01061, EC 1.2.1.12). Catalysed by glyceraldehyde 3-phosphate dehydrogenase (phosphorylating): gapA (ATCC27039_05920), ATCC27039_08960.
4) D-Glyceraldehyde 3-phosphate <=> Glycerone phosphate (R01015, EC 5.3.1.1). Catalysed by triosephosphate isomerase (TIM): tpiA (ATCC27039_08980).
5) D-Glyceraldehyde 3-phosphate + Glycerone phosphate <=> D-Fructose 1,6-bisphosphate. D-Fructose 1,6-bisphosphate <=> Glycerone phosphate + D-Glyceraldehyde 3-phosphate (R01068, EC 4.1.2.13). Catalysed by fructose-bisphosphate aldolase, class II: fba (ATCC27039_19160).
6) D-Fructose 1,6-bisphosphate <=> D-Fructose 6-phosphate. Reaction R00762. No gene is listed for this step.
7) D-Fructose 6-phosphate + D-Glyceraldehyde 3-phosphate <=> D-Erythrose 4-phosphate + D-Xylulose 5-phosphate. Reaction R01067 (ATCC27039_01320), as in step 8 of module M00004.
8) D-Erythrose 4-phosphate + Glycerone phosphate <=> Sedoheptulose 1,7-bisphosphate. Sedoheptulose 1,7-bisphosphate <=> Glycerone phosphate + D-Erythrose 4-phosphate (R01829, EC 4.1.2.13). Catalysed by fructose-bisphosphate aldolase, class II: fba.
9) From the product of step 7: D-Erythrose 4-phosphate + D-Fructose 6-phosphate <=> Sedoheptulose 7-phosphate + D-Glyceraldehyde 3-phosphate. Reaction R08575 (ATCC27039_02700), as in step 7 of module M00004.
10) From the product of step 8: Sedoheptulose 1,7-bisphosphate <=> Sedoheptulose 7-phosphate. Reaction R01845. No gene is listed for this step.
11) Sedoheptulose 7-phosphate + D-Glyceraldehyde 3-phosphate <=> D-Ribose 5-phosphate + D-Xylulose 5-phosphate. Reaction R01641 (ATCC27039_01320), as in step 6 of module M00004.
12) D-Ribose 5-phosphate <=> D-Ribulose 5-phosphate. Reaction R01056 (ATCC27039_13980, ATCC27039_17900), as in step 5 of module M00004.
13) From the product of step 11: D-Xylulose 5-phosphate <=> D-Ribulose 5-phosphate. Reaction R01529 (ATCC27039_09720), as in step 4 of module M00004.
14) D-Ribulose 5-phosphate <=> D-Ribulose 1,5-bisphosphate. Reaction R01523. No gene is listed for this step.

Reductive citrate cycle (Arnon-Buchanan cycle) (module M00173, partly present):
1) Acetyl-CoA <=> Pyruvate. Reaction R01196 or R10866. No gene is listed for this step.
2) Pyruvate <=> Phosphoenolpyruvate. ATP + Pyruvate + Orthophosphate <=> AMP + Phosphoenolpyruvate + Diphosphate (R00206, EC 2.7.9.1). Catalysed by pyruvate, orthophosphate dikinase: ATCC27039_00400.
3) Phosphoenolpyruvate <=> Oxaloacetate. Reaction R00345. No gene is listed for this step.
4) Oxaloacetate <=> (S)-Malate. (S)-Malate + NAD+ <=> Oxaloacetate + NADH + H+ (R00342, EC 1.1.1.37). Catalysed by malate dehydrogenase: mdh (ATCC27039_14860).
5) (S)-Malate <=> Fumarate. (S)-Malate <=> Fumarate + H2O (R01082, EC 4.2.1.2). Catalysed by fumarate hydratase, class II: fumC (ATCC27039_04140).
6) Fumarate <=> Succinate. Quinone + Succinate <=> Hydroquinone + Fumarate (R02164, EC 1.3.5.1). Catalysed by succinate dehydrogenase flavoprotein subunit: sdhA_1 (ATCC27039_02260), sdhA_2 (ATCC27039_17390); succinate dehydrogenase iron-sulfur subunit: ATCC27039_02270, ATCC27039_17400; succinate dehydrogenase cytochrome b subunit: ATCC27039_02250, ATCC27039_17380.
7) Succinate <=> Succinyl-CoA. ATP + Succinate + CoA <=> ADP + Orthophosphate + Succinyl-CoA (R00405, EC 6.2.1.5). Catalysed by succinyl-CoA synthetase alpha subunit: ATCC27039_14960; succinyl-CoA synthetase beta subunit: sucC (ATCC27039_14970).
8) Succinyl-CoA <=> 2-Oxoglutarate. Reaction R01197. No gene is listed for this step.
9) 2-Oxoglutarate <=> Isocitrate. Isocitrate + NADP+ <=> 2-Oxoglutarate + CO2 + NADPH + H+ (R00267, EC 1.1.1.42). Catalysed by isocitrate dehydrogenase: ATCC27039_15420.
10) Isocitrate <=> cis-Aconitate. Isocitrate <=> cis-Aconitate + H2O (R01900, EC 4.2.1.3). Catalysed by aconitate hydratase A / 2-methylisocitrate dehydratase: ATCC27039_08110.
11) cis-Aconitate <=> Citrate. Citrate <=> cis-Aconitate + H2O (R01325, EC 4.2.1.3). Catalysed by aconitate hydratase A / 2-methylisocitrate dehydratase: ATCC27039_08110.
12) Citrate <=> (3S)-Citryl-CoA. Reaction R01322. No gene is listed for this step.
13) (3S)-Citryl-CoA <=> Oxaloacetate + Acetyl-CoA. Reaction R00354. No gene is listed for this step.

Denitrification, nitrate => nitrogen (module M00529, partly present):
1) Nitrate <=> Nitrite. Nitrite + Acceptor + H2O <=> Nitrate + Reduced acceptor (R00798, EC 1.7.99.-). Catalysed by nitrate reductase / nitrite oxidoreductase, alpha subunit: ATCC27039_15580; nitrate reductase / nitrite oxidoreductase, beta subunit: ATCC27039_15590; nitrate reductase gamma subunit: ATCC27039_15610.
2) Nitrite <=> Nitric oxide. Nitric oxide + H2O + Ferricytochrome c <=> Nitrite + Ferrocytochrome c + H+ (R00783, EC 1.7.2.1). Catalysed by nitrite reductase (NO-forming): ATCC27039_15460. Alternatively: Nitric oxide + H2O + Oxidized azurin <=> Nitrite + Reduced azurin + H+ (R00785, EC 1.7.2.1). Catalysed by nitrite reductase (NO-forming): ATCC27039_15460.
3) Nitric oxide <=> Nitrous oxide. 2 Nitric oxide + 2 Ferrocytochrome c + 2 H+ <=> Nitrous oxide + 2 Ferricytochrome c + H2O (R00294, EC 1.7.2.5). Catalysed by nitric oxide reductase subunit B: ATCC27039_12690.
4) Nitrous oxide <=> Nitrogen. Reaction R02804. No gene is listed for this step.

Assimilatory sulfate reduction, sulfate => H2S (module M00176, partly present):
1) Sulfate <=> Adenylyl sulfate. ATP + Sulfate <=> Diphosphate + Adenylyl sulfate (R00529, EC 2.7.7.4). Catalysed by sulfate adenylyltransferase subunit 1: cysN (ATCC27039_13570); sulfate adenylyltransferase subunit 2: cysD (ATCC27039_13560).
2) Adenylyl sulfate <=> 3'-Phosphoadenylyl sulfate. Reaction R00509. No gene is listed for this step.
3) 3'-Phosphoadenylyl sulfate <=> Sulfite. Thioredoxin + 3'-Phosphoadenylyl sulfate <=> Thioredoxin disulfide + Sulfite + Adenosine 3',5'-bisphosphate (R02021, EC 1.8.4.8). Catalysed by phosphoadenosine phosphosulfate reductase: cysH (ATCC27039_13550).
4) Sulfite <=> Hydrogen sulfide. Hydrogen sulfide + 6 Oxidized ferredoxin + 3 H2O <=> Sulfite + 6 Reduced ferredoxin + 6 H+ (R00859, EC 1.8.7.1). Catalysed by sulfite reductase (ferredoxin): nirA (ATCC27039_13540).

Further reactions:
  Acetyl-CoA <=> Malonyl-CoA. ATP + Acetyl-CoA + HCO3- <=> ADP + Orthophosphate + Malonyl-CoA (R00742, EC 6.4.1.2). Catalysed by acetyl-CoA/propionyl-CoA/long-chain acyl-CoA carboxylase, biotin carboxylase, biotin carboxyl carrier protein: bccA (ATCC27039_09710).
  Propanoyl-CoA <=> (S)-Methylmalonyl-CoA. ATP + Propanoyl-CoA + HCO3- <=> ADP + Orthophosphate + (S)-Methylmalonyl-CoA (R01859, EC 6.4.1.3). Catalysed by propionyl-CoA carboxylase beta subunit: pccB (ATCC27039_09700); acetyl-CoA/propionyl-CoA/long-chain acyl-CoA carboxylase, biotin carboxylase, biotin carboxyl carrier protein: bccA.
  Oxaloacetate + Acetyl-CoA <=> Citrate. Citrate + CoA <=> Acetyl-CoA + H2O + Oxaloacetate (R00351, EC 2.3.3.1). Catalysed by citrate synthase: ATCC27039_17470.
  Isocitrate <=> Oxalosuccinate. Isocitrate + NADP+ <=> Oxalosuccinate + NADPH + H+ (R01899, EC 1.1.1.42). Catalysed by isocitrate dehydrogenase: ATCC27039_15420.
  Oxalosuccinate <=> 2-Oxoglutarate. Oxalosuccinate <=> 2-Oxoglutarate + CO2 (R00268, EC 1.1.1.42). Catalysed by isocitrate dehydrogenase: ATCC27039_15420.
  2-Oxoglutarate <=> L-Glutamate. L-Glutamate + NADP+ + H2O <=> 2-Oxoglutarate + Ammonia + NADPH + H+ (R00248, EC 1.4.1.3, 1.4.1.4). Catalysed by glutamate dehydrogenase (NAD(P)+): ATCC27039_00980; glutamate dehydrogenase (NADP+): ATCC27039_18690.
  5-Aminopentanoate <=> 5-Oxopentanoate. 5-Aminopentanoate + 2-Oxoglutarate <=> 5-Oxopentanoate + L-Glutamate (R02274, EC 2.6.1.48). Catalysed by 4-aminobutyrate aminotransferase / (S)-3-amino-2-methylpropionate transaminase / 5-aminovalerate transaminase: gabT (ATCC27039_00990).
  5-Oxopentanoate <=> Glutarate. 5-Oxopentanoate + NAD+ + H2O <=> Glutarate + NADH + H+ (R02401, EC 1.2.1.20). Catalysed by succinate-semialdehyde dehydrogenase / glutarate-semialdehyde dehydrogenase: ATCC27039_00970.
  Glycine <=> L-Serine. 5,10-Methylenetetrahydrofolate + Glycine + H2O <=> Tetrahydrofolate + L-Serine (R00945, EC 2.1.2.1). Catalysed by glycine hydroxymethyltransferase: glyA (ATCC27039_03580).
  D-Glycerate <=> 2-Phospho-D-glycerate. D-Glycerate + ATP <=> 2-Phospho-D-glycerate + ADP (R08572, EC 2.7.1.165). Catalysed by glycerate 2-kinase: ATCC27039_09660, ATCC27039_21800.
  2-Phospho-D-glycerate <=> Phosphoenolpyruvate. 2-Phospho-D-glycerate <=> Phosphoenolpyruvate + H2O (R00658, EC 4.2.1.11). Catalysed by enolase 1/2/3: eno (ATCC27039_26910).
  Acetate <=> Acetyl-CoA. ATP + Acetate + CoA <=> AMP + Diphosphate + Acetyl-CoA (R00235, EC 6.2.1.1). Catalysed by acetyl-CoA synthetase: ATCC27039_18400.
  Formate + Tetrahydrofolate <=> 10-Formyltetrahydrofolate. Tetrahydrofolate + Formate + ATP <=> ADP + Orthophosphate + 10-Formyltetrahydrofolate (R00943, EC 6.3.4.3). Catalysed by formate--tetrahydrofolate ligase: fhs (ATCC27039_05810).
  10-Formyltetrahydrofolate <=> 5,10-Methenyltetrahydrofolate. 5,10-Methenyltetrahydrofolate + H2O <=> 10-Formyltetrahydrofolate + H+ (R01655, EC 3.5.4.9). Catalysed by methylenetetrahydrofolate dehydrogenase (NADP+) / methenyltetrahydrofolate cyclohydrolase: folD (ATCC27039_03590).
  5,10-Methenyltetrahydrofolate <=> 5,10-Methylenetetrahydrofolate. 5,10-Methylenetetrahydrofolate + NADP+ <=> 5,10-Methenyltetrahydrofolate + NADPH (R01220, EC 1.5.1.5). Catalysed by methylenetetrahydrofolate dehydrogenase (NADP+) / methenyltetrahydrofolate cyclohydrolase: folD.
  5,10-Methylenetetrahydrofolate <=> 5-Methyltetrahydrofolate. 5-Methyltetrahydrofolate + NAD+ <=> 5,10-Methylenetetrahydrofolate + NADH + H+ (R07168, EC 1.5.1.54). Catalysed by methylenetetrahydrofolate reductase (NADH): ATCC27039_12150.
  (2R)-3-Sulfolactate <=> 3-Sulfopyruvate. (2R)-3-Sulfolactate + NAD+ <=> 3-Sulfopyruvate + NADH + H+ (R07136, EC 1.1.1.37). Catalysed by malate dehydrogenase: mdh.
  L-Aspartate <=> 4-Phospho-L-aspartate. ATP + L-Aspartate <=> ADP + 4-Phospho-L-aspartate (R00480, EC 2.7.2.4). Catalysed by aspartate kinase: ATCC27039_20770.
  4-Phospho-L-aspartate <=> L-Aspartate 4-semialdehyde. L-Aspartate 4-semialdehyde + Orthophosphate + NADP+ <=> 4-Phospho-L-aspartate + NADPH + H+ (R02291, EC 1.2.1.11). Catalysed by aspartate-semialdehyde dehydrogenase: asd (ATCC27039_20760).
  3-Oxopropanoate <=> Acetyl-CoA. 3-Oxopropanoate + CoA + NAD+ <=> Acetyl-CoA + CO2 + NADH + H+ (R00705, EC 1.2.1.18, 1.2.1.27). Catalysed by malonate-semialdehyde dehydrogenase (acetylating) / methylmalonate-semialdehyde dehydrogenase: mmsA (ATCC27039_02760).
  3-Oxopropanoate <=> Acetyl-CoA. 3-Oxopropanoate + CoA + NADP+ <=> Acetyl-CoA + CO2 + NADPH + H+ (R00706, EC 1.2.1.18). Catalysed by malonate-semialdehyde dehydrogenase (acetylating) / methylmalonate-semialdehyde dehydrogenase: mmsA.
  D-Fructose 6-phosphate <=> D-Fructose 1,6-bisphosphate. ATP + D-Fructose 6-phosphate <=> ADP + D-Fructose 1,6-bisphosphate (R00756, EC 2.7.1.11). Catalysed by 6-phosphofructokinase 1: ATCC27039_15000; ATP-dependent phosphofructokinase / diphosphate-dependent phosphofructokinase: pfkA (ATCC27039_09400).
  Nitrate <=> Nitrite. Nitrate + Hydroquinone <=> Nitrite + Quinone + H2O (R09497, EC 1.7.5.1). Catalysed by nitrate reductase / nitrite oxidoreductase, alpha subunit: ATCC27039_15580; nitrate reductase / nitrite oxidoreductase, beta subunit: ATCC27039_15590; nitrate reductase gamma subunit: ATCC27039_15610.
  (Z)-But-2-ene-1,2,3-tricarboxylate <=> (2S,3R)-3-Hydroxybutane-1,2,3-tricarboxylate. (2S,3R)-3-Hydroxybutane-1,2,3-tricarboxylate <=> (Z)-But-2-ene-1,2,3-tricarboxylate + H2O (R04425, EC 4.2.1.99). Catalysed by aconitate hydratase A / 2-methylisocitrate dehydratase: ATCC27039_08110.
  Ethylene glycol <=> Glycolaldehyde. Ethylene glycol + NAD+ <=> Glycolaldehyde + NADH + H+ (R01781, EC 1.1.1.77). Catalysed by lactaldehyde reductase: fucO (ATCC27039_12580).
  Pyruvate <=> Phosphoenolpyruvate. ATP + Pyruvate <=> ADP + Phosphoenolpyruvate (R00200, EC 2.7.1.40). Catalysed by pyruvate kinase: ATCC27039_08650.
  Pyruvate <=> Acetyl-CoA. Pyruvate + CoA + NAD+ <=> Acetyl-CoA + CO2 + NADH + H+ (R00209, EC 1.2.1.104). Catalysed by pyruvate dehydrogenase E1 component: aceE (ATCC27039_11010); dihydrolipoyl dehydrogenase: pdhD (ATCC27039_10700); pyruvate dehydrogenase E2 component (dihydrolipoyllysine-residue acetyltransferase): ATCC27039_10710.
  Pyruvate <=> Acetyl-CoA. Acetyl-CoA + Formate <=> CoA + Pyruvate (R00212, EC 2.3.1.54). Catalysed by formate C-acetyltransferase: pfl (ATCC27039_10640).
  Succinate semialdehyde <=> Succinate. Succinate semialdehyde + NAD+ + H2O <=> Succinate + NADH + H+ (R00713, EC 1.2.1.16). Catalysed by succinate-semialdehyde dehydrogenase / glutarate-semialdehyde dehydrogenase: ATCC27039_00970.
  Succinate semialdehyde <=> Succinate. Succinate semialdehyde + NADP+ + H2O <=> Succinate + NADPH + H+ (R00714, EC 1.2.1.16, 1.2.1.79). Catalysed by succinate-semialdehyde dehydrogenase / glutarate-semialdehyde dehydrogenase: ATCC27039_00970.
  Oxaloacetate <=> Phosphoenolpyruvate. GTP + Oxaloacetate <=> GDP + Phosphoenolpyruvate + CO2 (R00431, EC 4.1.1.32). Catalysed by phosphoenolpyruvate carboxykinase (GTP): pckG (ATCC27039_19030).
  Oxaloacetate <=> Phosphoenolpyruvate. ITP + Oxaloacetate <=> IDP + Phosphoenolpyruvate + CO2 (R00726, EC 4.1.1.32). Catalysed by phosphoenolpyruvate carboxykinase (GTP): pckG.
  L-Glutamate <=> 2-Oxoglutarate. L-Glutamate + NAD+ + H2O <=> 2-Oxoglutarate + Ammonia + NADH + H+ (R00243, EC 1.4.1.3). Catalysed by glutamate dehydrogenase (NAD(P)+): ATCC27039_00980.
  2-Oxoglutarate <=> Succinyl-CoA. 2-Oxoglutarate + CoA + NAD+ <=> Succinyl-CoA + CO2 + NADH + H+ (R08549, EC 1.2.1.105). Catalysed by dihydrolipoyl dehydrogenase: pdhD; multifunctional 2-oxoglutarate metabolism enzyme: kgd (ATCC27039_15350).
  4-Aminobutanoate <=> Succinate semialdehyde. 4-Aminobutanoate + 2-Oxoglutarate <=> Succinate semialdehyde + L-Glutamate (R01648, EC 2.6.1.19). Catalysed by 4-aminobutyrate aminotransferase / (S)-3-amino-2-methylpropionate transaminase / 5-aminovalerate transaminase: gabT.
  L-Glutamate <=> L-Glutamyl-tRNA(Glu). tRNA(Glu) + L-Glutamate + ATP <=> L-Glutamyl-tRNA(Glu) + Diphosphate + AMP (R05578, EC 6.1.1.17). Catalysed by glutamyl-tRNA synthetase: gltX (ATCC27039_05670).
  (S)-4-Amino-5-oxopentanoate <=> 5-Aminolevulinate. 5-Aminolevulinate <=> (S)-4-Amino-5-oxopentanoate (R02272, EC 5.4.3.8). Catalysed by glutamate-1-semialdehyde 2,1-aminomutase: ATCC27039_01050, hemL (ATCC27039_20620).
  5-Aminolevulinate <=> Porphobilinogen. 2 5-Aminolevulinate <=> Porphobilinogen + 2 H2O (R00036, EC 4.2.1.24). Catalysed by porphobilinogen synthase: ATCC27039_20610.
  Porphobilinogen <=> Hydroxymethylbilane. 4 Porphobilinogen + H2O <=> Hydroxymethylbilane + 4 Ammonia (R00084, EC 2.5.1.61). Catalysed by hydroxymethylbilane synthase: hemC (ATCC27039_20590).
  Uroporphyrinogen III <=> Precorrin 2. 2 S-Adenosyl-L-methionine + Uroporphyrinogen III <=> 2 S-Adenosyl-L-homocysteine + Precorrin 2 (R03194, EC 2.1.1.107). Catalysed by uroporphyrin-III C-methyltransferase: ATCC27039_13580.
  3-Phospho-D-glycerate <=> 3-Phosphonooxypyruvate. 3-Phospho-D-glycerate + NAD+ <=> 3-Phosphonooxypyruvate + NADH + H+ (R01513, EC 1.1.1.95). Catalysed by D-3-phosphoglycerate dehydrogenase / 2-oxoglutarate reductase: ATCC27039_23770.
  D-Fructose 6-phosphate <=> D-Fructose 1,6-bisphosphate. Diphosphate + D-Fructose 6-phosphate <=> Orthophosphate + D-Fructose 1,6-bisphosphate (R00764, EC 2.7.1.90). Catalysed by diphosphate-dependent phosphofructokinase: pfp (ATCC27039_07800); ATP-dependent phosphofructokinase / diphosphate-dependent phosphofructokinase: pfkA.
  D-Ribose 5-phosphate <=> 5-Phospho-alpha-D-ribose 1-diphosphate. ATP + D-Ribose 5-phosphate <=> AMP + 5-Phospho-alpha-D-ribose 1-diphosphate (R01049, EC 2.7.6.1). Catalysed by ribose-phosphate pyrophosphokinase: prs (ATCC27039_26840).
  L-Serine <=> O-Acetyl-L-serine. L-Serine + Acetyl-CoA <=> O-Acetyl-L-serine + CoA (R00586, EC 2.3.1.30). Catalysed by serine O-acetyltransferase: ATCC27039_13950.
  Hydrogen sulfide + O-Acetyl-L-serine <=> Acetate + L-Cysteine. O-Acetyl-L-serine + Hydrogen sulfide <=> L-Cysteine + Acetate (R00897, EC 2.5.1.47). Catalysed by cysteine synthase: ATCC27039_13940.
  L-Serine <=> 5,10-Methylenetetrahydromethanopterin. L-Serine + 5,6,7,8-Tetrahydromethanopterin <=> 5,10-Methylenetetrahydromethanopterin + Glycine + H2O (R09099, EC 2.1.2.1). Catalysed by glycine hydroxymethyltransferase: glyA.
  2-Phospho-D-glycerate <=> 3-Phospho-D-glycerate (R01518, EC 5.4.2.11). Catalysed by 2,3-bisphosphoglycerate-dependent phosphoglycerate mutase: gpmA (ATCC27039_19750).
  alpha-D-Glucose 6-phosphate <=> beta-D-Fructose 6-phosphate (R02740, EC 5.3.1.9). Catalysed by glucose-6-phosphate isomerase: gpi.
  D-Gluconic acid <=> 6-Phospho-D-gluconate. ATP + D-Gluconic acid <=> ADP + 6-Phospho-D-gluconate (R01737, EC 2.7.1.12). Catalysed by gluconokinase: ATCC27039_27320.
  L-Aspartate 4-semialdehyde <=> (2S,4S)-4-Hydroxy-2,3,4,5-tetrahydrodipicolinate. L-Aspartate 4-semialdehyde + Pyruvate <=> (2S,4S)-4-Hydroxy-2,3,4,5-tetrahydrodipicolinate + H2O (R10147, EC 4.3.3.7). Catalysed by 4-hydroxy-tetrahydrodipicolinate synthase: ATCC27039_04960, ATCC27039_08280, dapA (ATCC27039_12510).
  Urea <=> HCO3- + Ammonia. Urea + 2 H2O <=> HCO3- + 2 Ammonia (R13420, EC 3.5.1.5). Catalysed by urease subunit alpha: ureC (ATCC27039_03490); urease subunit beta: ureB (ATCC27039_03500); urease subunit gamma: ureA (ATCC27039_03510).
  Ammonia <=> L-Glutamine. ATP + L-Glutamate + Ammonia <=> ADP + Orthophosphate + L-Glutamine (R00253, EC 6.3.1.2). Catalysed by glutamine synthetase: ATCC27039_10780, ATCC27039_10840.
  O-Succinyl-L-homoserine + Hydrogen sulfide <=> L-Homocysteine + Succinate (R01288, EC 2.5.1.48). Catalysed by cystathionine gamma-synthase: metB (ATCC27039_22420).
  Carbamoyl phosphate <=> Ammonia + CO2. ATP + Ammonia + HCO3- <=> ADP + Carbamoyl phosphate + H2O (R00150, EC 2.7.2.2). Catalysed by carbamate kinase: arcC (ATCC27039_09780).
  D-Glucose 1-phosphate <=> UDP-glucose. UTP + D-Glucose 1-phosphate <=> Diphosphate + UDP-glucose (R00289, EC 2.7.7.9). Catalysed by UTP--glucose-1-phosphate uridylyltransferase: ATCC27039_08830.
  UDP-glucose <=> UDP-glucuronate. UDP-glucose + H2O + 2 NAD+ <=> UDP-glucuronate + 2 NADH + 2 H+ (R00286, EC 1.1.1.22). Catalysed by UDPglucose 6-dehydrogenase: ATCC27039_06550, ATCC27039_13370.
  O-Phospho-L-serine <=> L-Serine. O-Phospho-L-serine + H2O <=> L-Serine + Orthophosphate (R00582, EC 3.1.3.3). Catalysed by phosphoserine phosphatase: serB (ATCC27039_07620).
  D-Fructose 1-phosphate <=> Glycerone phosphate. D-Fructose 1-phosphate <=> Glycerone phosphate + D-Glyceraldehyde (R02568, EC 4.1.2.13). Catalysed by fructose-bisphosphate aldolase, class II: fba.
  alpha-D-Glucose <=> beta-D-Glucose (R01602, EC 5.1.3.3). Catalysed by aldose 1-epimerase: yihR (ATCC27039_02680).
  beta-D-Glucose <=> beta-D-Glucose 6-phosphate. ATP + beta-D-Glucose <=> ADP + beta-D-Glucose 6-phosphate (R01600, EC 2.7.1.2). Catalysed by glucokinase: ATCC27039_04970, ATCC27039_24060.
  beta-D-Glucose <=> beta-D-Glucose 6-phosphate. Polyphosphate + beta-D-Glucose <=> Polyphosphate + beta-D-Glucose 6-phosphate (R02187, EC 2.7.1.63). Catalysed by polyphosphate glucokinase: ATCC27039_02020, ppgK (ATCC27039_26360).
  alpha-D-Glucose <=> alpha-D-Glucose 6-phosphate. ATP + alpha-D-Glucose <=> ADP + alpha-D-Glucose 6-phosphate (R01786, EC 2.7.1.2). Catalysed by glucokinase: ATCC27039_04970, ATCC27039_24060.
  alpha-D-Glucose <=> alpha-D-Glucose 6-phosphate. Polyphosphate + alpha-D-Glucose <=> Polyphosphate + alpha-D-Glucose 6-phosphate (R02189, EC 2.7.1.63). Catalysed by polyphosphate glucokinase: ATCC27039_02020, ppgK.
  D-Glucose 1-phosphate <=> alpha-D-Glucose 6-phosphate (R00959, EC 5.4.2.2). Catalysed by phosphoglucomutase: ATCC27039_22110.
  myo-Inositol <=> 2,4,6/3,5-Pentahydroxycyclohexanone. myo-Inositol + NAD+ <=> 2,4,6/3,5-Pentahydroxycyclohexanone + NADH + H+ (R01183, EC 1.1.1.18). Catalysed by myo-inositol 2-dehydrogenase / D-chiro-inositol 1-dehydrogenase: ATCC27039_02690, iolG (ATCC27039_02790).
  2,4,6/3,5-Pentahydroxycyclohexanone <=> 3D-3,5/4-Trihydroxycyclohexane-1,2-dione. 2,4,6/3,5-Pentahydroxycyclohexanone <=> 3D-3,5/4-Trihydroxycyclohexane-1,2-dione + H2O (R02782, EC 4.2.1.44). Catalysed by inosose dehydratase: iolE (ATCC27039_02640), ATCC27039_02780.
  3D-3,5/4-Trihydroxycyclohexane-1,2-dione <=> 5-Deoxy-D-glucuronate. 3D-3,5/4-Trihydroxycyclohexane-1,2-dione + H2O <=> 5-Deoxy-D-glucuronate (R08603, EC 3.7.1.22). Catalysed by 3D-(3,5/4)-trihydroxycyclohexane-1,2-dione acylhydrolase (decyclizing): ATCC27039_02750.
  5-Deoxy-D-glucuronate <=> 2-Deoxy-5-keto-D-gluconic acid (R08503, EC 5.3.1.30). Catalysed by 5-deoxy-glucuronate isomerase: ATCC27039_02740.
  2-Deoxy-5-keto-D-gluconic acid <=> 2-Deoxy-5-keto-D-gluconic acid 6-phosphate. 2-Deoxy-5-keto-D-gluconic acid + ATP <=> 2-Deoxy-5-keto-D-gluconic acid 6-phosphate + ADP (R05661, EC 2.7.1.92). Catalysed by 5-dehydro-2-deoxygluconokinase: ATCC27039_02720.
  Benzoyl phosphate <=> Benzoate. Benzoyl phosphate + H2O <=> Benzoate + Orthophosphate (R01421, EC 3.6.1.7). Catalysed by acylphosphatase: acyP (ATCC27039_03640).
  L-Homoserine <=> O-Phospho-L-homoserine. ATP + L-Homoserine <=> ADP + O-Phospho-L-homoserine (R01771, EC 2.7.1.39). Catalysed by homoserine kinase: thrB (ATCC27039_15220).
  O-Phospho-L-homoserine <=> L-Threonine. O-Phospho-L-homoserine + H2O <=> L-Threonine + Orthophosphate (R01466, EC 4.2.3.1). Catalysed by threonine synthase: thrC (ATCC27039_23660).
  L-Homoserine <=> L-Aspartate 4-semialdehyde. L-Homoserine + NAD+ <=> L-Aspartate 4-semialdehyde + NADH + H+ (R01773, EC 1.1.1.3). Catalysed by homoserine dehydrogenase: thrA (ATCC27039_15230).
  L-Homoserine <=> L-Aspartate 4-semialdehyde. L-Homoserine + NADP+ <=> L-Aspartate 4-semialdehyde + NADPH + H+ (R01775, EC 1.1.1.3). Catalysed by homoserine dehydrogenase: thrA.
  L-Homoserine <=> O-Succinyl-L-homoserine. Succinyl-CoA + L-Homoserine <=> CoA + O-Succinyl-L-homoserine (R01777, EC 2.3.1.46). Catalysed by homoserine O-acetyltransferase/O-succinyltransferase: metX (ATCC27039_00560).
  L-Rhamnose <=> L-Rhamnulose (R02437, EC 5.3.1.14). Catalysed by L-rhamnose isomerase / sugar isomerase: ATCC27039_19650.
  L-Rhamnulose <=> L-Rhamnulose 1-phosphate. ATP + L-Rhamnulose <=> ADP + L-Rhamnulose 1-phosphate (R03014, EC 2.7.1.5). Catalysed by rhamnulokinase: rhaB (ATCC27039_06260), ATCC27039_19660.
  L-Rhamnulose 1-phosphate <=> (S)-Lactaldehyde + Glycerone phosphate. L-Rhamnulose 1-phosphate <=> Glycerone phosphate + (S)-Lactaldehyde (R02263, EC 4.1.2.19). Catalysed by rhamnulose-1-phosphate aldolase: rhaD (ATCC27039_19670).
  (S)-Lactate <=> Pyruvate. (S)-Lactate + NAD+ <=> Pyruvate + NADH + H+ (R00703, EC 1.1.1.27). Catalysed by L-lactate dehydrogenase: ldh (ATCC27039_06040).
  LL-2,6-Diaminoheptanedioate <=> meso-2,6-Diaminoheptanedioate (R02735, EC 5.1.1.7). Catalysed by diaminopimelate epimerase: dapF (ATCC27039_05960).
  meso-2,6-Diaminoheptanedioate <=> L-Lysine. meso-2,6-Diaminoheptanedioate <=> L-Lysine + CO2 (R00451, EC 4.1.1.20). Catalysed by diaminopimelate decarboxylase: lysA (ATCC27039_15270).
  L-Fucose <=> L-Fuculose (R03163, EC 5.3.1.25, 5.3.1.3). Catalysed by L-fucose/D-arabinose isomerase: fucI (ATCC27039_06250).
  L-Fuculose 1-phosphate <=> (S)-Lactaldehyde + Glycerone phosphate. L-Fuculose 1-phosphate <=> Glycerone phosphate + (S)-Lactaldehyde (R02262, EC 4.1.2.17). Catalysed by L-fuculose-phosphate aldolase: fucA (ATCC27039_06240).
  D-Fructose <=> D-Fructose 1-phosphate. Protein N(pi)-phospho-L-histidine + D-Fructose <=> Protein histidine + D-Fructose 1-phosphate (R03232, EC 2.7.1.202). Catalysed by fructose PTS system EIIBC or EIIC component: ATCC27039_18650.
  2-Carboxy-2,5-dihydro-5-oxofuran-2-acetate <=> 2-Oxo-2,3-dihydrofuran-5-acetate. 2-Carboxy-2,5-dihydro-5-oxofuran-2-acetate <=> 2-Oxo-2,3-dihydrofuran-5-acetate + CO2 (R03470, EC 4.1.1.44). Catalysed by 4-carboxymuconolactone decarboxylase: ATCC27039_03090, pcaC (ATCC27039_23940).
  D-Allose 6-phosphate <=> D-Allulose 6-phosphate (R09030, EC 5.3.1.6). Catalysed by ribose 5-phosphate isomerase B: ATCC27039_13980, ATCC27039_17900.
  O-Phospho-L-serine <=> 3-Phosphonooxypyruvate. O-Phospho-L-serine + 2-Oxoglutarate <=> 3-Phosphonooxypyruvate + L-Glutamate (R04173, EC 2.6.1.52). Catalysed by phosphoserine aminotransferase: serC (ATCC27039_23760).
  2,3,4,5-Tetrahydrodipicolinate <=> (2S,4S)-4-Hydroxy-2,3,4,5-tetrahydrodipicolinate. 2,3,4,5-Tetrahydrodipicolinate + NAD+ + H2O <=> (2S,4S)-4-Hydroxy-2,3,4,5-tetrahydrodipicolinate + NADH + H+ (R04198, EC 1.17.1.8). Catalysed by 4-hydroxy-tetrahydrodipicolinate reductase: dapB (ATCC27039_12530).
  2,3,4,5-Tetrahydrodipicolinate <=> (2S,4S)-4-Hydroxy-2,3,4,5-tetrahydrodipicolinate. 2,3,4,5-Tetrahydrodipicolinate + NADP+ + H2O <=> (2S,4S)-4-Hydroxy-2,3,4,5-tetrahydrodipicolinate + NADPH + H+ (R04199, EC 1.17.1.8). Catalysed by 4-hydroxy-tetrahydrodipicolinate reductase: dapB.
  2,3,4,5-Tetrahydrodipicolinate <=> N-Succinyl-2-L-amino-6-oxoheptanedioate. Succinyl-CoA + 2,3,4,5-Tetrahydrodipicolinate + H2O <=> CoA + N-Succinyl-2-L-amino-6-oxoheptanedioate (R04365, EC 2.3.1.117). Catalysed by 2,3,4,5-tetrahydropyridine-2,6-dicarboxylate N-succinyltransferase: dapD (ATCC27039_17340).
  N-Succinyl-LL-2,6-diaminoheptanedioate <=> N-Succinyl-2-L-amino-6-oxoheptanedioate. N-Succinyl-LL-2,6-diaminoheptanedioate + 2-Oxoglutarate <=> N-Succinyl-2-L-amino-6-oxoheptanedioate + L-Glutamate (R04475, EC 2.6.1.17). Catalysed by acetylornithine/N-succinyldiaminopimelate aminotransferase: argD (ATCC27039_11640).
  1D-chiro-Inositol <=> 1-Keto-D-chiro-inositol. 1D-chiro-Inositol + NAD+ <=> 1-Keto-D-chiro-inositol + NADH + H+ (R09951, EC 1.1.1.369). Catalysed by myo-inositol 2-dehydrogenase / D-chiro-inositol 1-dehydrogenase: ATCC27039_02690, iolG.
  Methanesulfonic acid <=> Sulfite. Methanesulfonic acid + Reduced FMN + Oxygen <=> FMN + Sulfite + H2O + Formaldehyde (R10206, EC 1.14.14.34, 1.14.14.5). Catalysed by FMN reductase: ATCC27039_15200.

Other genes on the map:
  fucU (ATCC27039_06270): fucose isomerase [K02431; EC 5.1.3.29]

Modules complete in this genome:
  Pentose phosphate pathway (Pentose phosphate cycle) (M00004)
  Pentose phosphate pathway, oxidative phase, glucose-6P => ribulose-5P (M00006)
  Pentose phosphate pathway, non-oxidative phase, fructose-6P => ribose-5P (M00007)
  Phosphate acetyltransferase-acetate kinase pathway, acetyl-CoA => acetate (M00579)
